Butanoate metabolism in Roseburia nov ERR171282
Subsystem of AGORA2 Roseburia nov ERR171282, a genome-scale metabolic model of Roseburia nov ERR171282, version 2.01. It holds 6 reactions and 2 genes.

1. acyl-CoA dehydrogenase (butanoyl-CoA) (ACOAD1i)
   crotonoyl-CoA(4-) + H+ + NADH -> Butanoyl-CoA + NAD+  (cytosol)
   Genes: ERR171282.contigs.RAST.CDS.1691

2. Butyryl-CoA:acetate CoA-transferase (BTCOAACCOAT), EC 2.8.3.8
   Acetate + Butanoyl-CoA -> Acetyl-CoA + Butyrate  (cytosol)

3. Conversion of crotonoyl-CoA to butyryl-CoA by Bcd-Etf complex (BTCOADH)
   crotonoyl-CoA(4-) + Oxidized ferredoxin + 2 H+ + 2 NADH <-> Butanoyl-CoA + Reduced ferredoxin + 2 NAD+  (cytosol)

4. Ferredoxin:NAD oxidoreductase, generating a proton motive force (FDNADOX_H), EC 1.18.1.3
   Reduced ferredoxin [cytosol] + NAD+ [cytosol] <-> Oxidized ferredoxin [cytosol] + H+ [extracellular space] + NADH [cytosol]

5. acetoacetyl-CoA reductase reversible (PHPB2i)
   Acetoacetyl-CoA + H+ + NADPH -> (S)-3-hydroxybutanoyl-CoA(4-) + NADP+  (cytosol)
   Genes: ERR171282.contigs.RAST.CDS.1690

6. (S)-3-Hydroxybutanoyl-coa[c] 3-epimerase (3HBCOAE), EC 5.1.2.3
   (S)-3-hydroxybutanoyl-CoA(4-) <-> (R)-3-hydroxybutanoyl-CoA(4-)  (cytosol)
   MetaNetX MNXR6494

Genes: ERR171282.contigs.RAST.CDS.1691, ERR171282.contigs.RAST.CDS.1690